Pantothenate and CoA biosynthesis in Lachnospiraceae bacterium XBB1006
Subsystem of 1520827.0 (lanl/friendlyNets), a genome-scale metabolic model of Lachnospiraceae bacterium XBB1006. It holds 11 reactions and 6 genes.
The model file names no subsystems; reactions are grouped by the subsystem or pathway that their identifiers have in BiGG, VMH, KEGG or MetaCyc, so a group may be only a fragment of its pathway.

1. ATP:pantothenate 4'-phosphotransferase, EC 2.7.1.33
   PAN + ATP -> ADP + H+ + 4-phosphopantothenate  (cytosol)
   Genes: SFQ19630.1

2. (R)-4'-Phosphopantothenate:L-cysteine ligase, EC 6.3.2.5
   CTP + L-Cysteine + 4-phosphopantothenate -> (R)-4'-Phosphopantothenoyl-L-cysteine + PPi + CMP + 2 H+  (cytosol)
   Genes: SFP90509.1

3. N-[(R)-4'-Phosphopantothenoyl]-L-cysteine carboxy-lyase, EC 4.1.1.36
   H+ + (R)-4'-Phosphopantothenoyl-L-cysteine -> CO2 + Phosphopantetheine  (cytosol)
   Genes: SFP90509.1

4. ATP:pantetheine-4'-phosphate adenylyltransferase, EC 2.7.7.3
   Phosphopantetheine + ATP -> PPi + Dephospho-CoA  (cytosol)
   Genes: SFP93433.1

5. ATP:dephospho-CoA 3'-phosphotransferase, EC 2.7.1.24
   Dephospho-CoA + ATP -> ADP + CoA + H+  (cytosol)
   Genes: SFQ03765.1

6. (R)-4'-Phosphopantothenate:L-cysteine ligase, EC 6.3.2.5, 6.3.2.51
   ATP + L-Cysteine + 4-phosphopantothenate -> PPi + AMP + 2 H+ + (R)-4'-Phosphopantothenoyl-L-cysteine  (cytosol)
   Genes: SFP90509.1

7. ATP:pantothenate 4'-phosphotransferase, EC 2.7.1.33
   N-Pantothenoylcysteine + ATP -> ADP + H+ + (R)-4'-Phosphopantothenoyl-L-cysteine  (cytosol)
   Genes: SFQ19630.1

8. (R)-Pantoate:NADP+ 2-oxidoreductase, EC 1.1.1.169
   Pantoate + NADP <-> 2-Dehydropantoate + NADPH + H+  (cytosol)
   Genes: SFQ44369.1

9. 5,10-Methylenetetrahydrofolate:3-methyl-2-oxobutanoate hydroxymethyltransferase, EC 2.1.2.11
   H2O + 3-Methyl-2-oxobutanoate + 5-10-Methylenetetrahydrofolate <-> Tetrahydrofolate + 2-Dehydropantoate  (cytosol)
   Genes: SFP90474.1

10. ATP:pantothenate 4'-phosphotransferase, EC 2.7.1.33, 2.7.1.34
   Pantetheine + ATP -> ADP + H+ + Phosphopantetheine  (cytosol)
   Genes: SFQ19630.1

11. CoA:apo-[acyl-carrier-protein] pantetheinephosphotransferase, EC 2.7.8.-, 2.7.8.7
   CoA + apo-ACP -> Adenosine 3-5-bisphosphate + ACP  (cytosol)